One subsystem of GCA_001077535.2 (dienerlab/2026_strain_course), a genome-scale metabolic model of an organism or community that the file does not name: 21 reactions and 5 genes.

1. L-Leucine:2-oxoglutarate aminotransferase, EC 2.6.1.42
   2-Oxoglutarate + L-Leucine ⇌ L-Glutamate + 4MOP  (cytosol)

2. L-Valine:2-oxoglutarate aminotransferase, EC 2.6.1.42
   2-Oxoglutarate + L-Valine ⇌ L-Glutamate + 3-Methyl-2-oxobutanoate  (cytosol)

3. L-Isoleucine:2-oxoglutarate aminotransferase, EC 2.6.1.42
   2-Oxoglutarate + L-Isoleucine ⇌ L-Glutamate + 3MOP  (cytosol)

4. (R)-2,3-Dihydroxy-3-methylbutanoate:NADP+ oxidoreductase (isomerizing), EC 1.1.1.86
   NADP + (2R)-2,3-dihydroxy-3-methylbutanoate ⇌ H+ + NADPH + (2S)-2-hydroxy-2-methyl-3-oxobutanoate  (cytosol)
   Genes: CP011968_1_1505

5. (S)-2-Acetolactate pyruvate-lyase (carboxylating), EC 2.2.1.6
   TPP + (2S)-2-hydroxy-2-methyl-3-oxobutanoate ⇌ Pyruvate + 2-Hydroxyethyl-ThPP  (cytosol)
   Genes: CP011968_1_1506

6. pyruvate:pyruvate acetaldehydetransferase (decarboxylating), EC 2.2.1.6
   H+ + 2 Pyruvate → CO2 + ALCTT  (cytosol)
   Genes: CP011968_1_1506

7. 2-Acetolactate pyruvate-lyase (carboxylating), EC 2.2.1.6
   ALCTT + TPP ⇌ Pyruvate + 2-Hydroxyethyl-ThPP  (cytosol)
   Genes: CP011968_1_1506

8. pyruvate:thiamin diphosphate acetaldehydetransferase (decarboxylating), EC 2.2.1.6
   H+ + Pyruvate + TPP → CO2 + 2-Hydroxyethyl-ThPP  (cytosol)
   Genes: CP011968_1_1506 and CP011968_1_39 and CP011968_1_40

9. (S)-2-Aceto-2-hydroxybutanoate pyruvate-lyase (carboxylating), EC 2.2.1.6
   2-Hydroxyethyl-ThPP + 2-Oxobutyrate ⇌ TPP + 2-Aceto-2-hydroxybutanoate  (cytosol)
   Genes: CP011968_1_1506

10. (S)-2-Aceto-2-hydroxybutanoate:NADP+ oxidoreductase (isomerizing), EC 1.1.1.86
   2-Aceto-2-hydroxybutanoate ⇌ (R)-3-Hydroxy-3-methyl-2-oxopentanoate  (cytosol)
   Genes: CP011968_1_1505

11. (R)-2,3-Dihydroxy-3-methylpentanoate:NADP+ oxidoreductase (isomerizing), EC 1.1.1.86
   NADP + 2,3-Dihydroxy-3-methylvalerate ⇌ H+ + NADPH + (R)-3-Hydroxy-3-methyl-2-oxopentanoate  (cytosol)
   Genes: CP011968_1_1505

12. ketol-acid reductoisomerase (2-Acetolactate), EC 1.1.1.86
   H+ + NADPH + 2-Aceto-2-hydroxybutanoate ⇌ NADP + 2,3-Dihydroxy-3-methylvalerate  (cytosol)
   Genes: CP011968_1_1505

13. (R)-2,3-Dihydroxy-3-methylpentanoate hydro-lyase, EC 4.2.1.9
   2,3-Dihydroxy-3-methylvalerate → H2O + 3MOP  (cytosol)
   Genes: CP011968_1_1951

14. dihydroxy-acid dehydratase (2,3-dihydroxy-3-methylpentanoate), EC 4.2.1.9
   2,3-Dihydroxy-3-methylvalerate → H2O + (R)-2-Oxo-3-methylpentanoate  (cytosol)
   Genes: CP011968_1_1951

15. pyruvate:2-oxobutanoate acetaldehydetransferase (decarboxylating), EC 2.2.1.6
   H+ + Pyruvate + 2-Oxobutyrate → CO2 + 2-Aceto-2-hydroxybutanoate  (cytosol)
   Genes: CP011968_1_1506

16. pyruvate:pyruvate acetaldehydetransferase (decarboxylating), EC 2.2.1.6
   H+ + 2 Pyruvate → CO2 + (2S)-2-hydroxy-2-methyl-3-oxobutanoate  (cytosol)
   Genes: CP011968_1_1506

17. (S)-2-Acetolactate methylmutase, EC 1.1.1.86
   (2S)-2-hydroxy-2-methyl-3-oxobutanoate ⇌ 2-Oxo-3-hydroxyisovalerate  (cytosol)
   Genes: CP011968_1_1505

18. (R)-2,3-Dihydroxy-3-methylbutanoate:NADP+ oxidoreductase (isomerizing), EC 1.1.1.86
   NADP + 2,3-Dihydroxy-isovalerate ⇌ H+ + NADPH + 2-Oxo-3-hydroxyisovalerate  (cytosol)
   Genes: CP011968_1_1505

19. 2,3-Dihydroxy-3-methylbutanoate:NADP+ oxidoreductase (isomerizing), EC 1.1.1.86
   H+ + ALCTT + NADPH → NADP + 2,3-Dihydroxy-isovalerate  (cytosol)
   Genes: CP011968_1_1505

20. 2,3-Dihydroxy-3-methylbutanoate hydro-lyase, EC 4.2.1.9
   2,3-Dihydroxy-isovalerate → H2O + 3-Methyl-2-oxobutanoate  (cytosol)
   Genes: CP011968_1_1951

21. (R)-2,3-Dihydroxy-3-methylbutanoate hydro-lyase, EC 4.2.1.9
   (2R)-2,3-dihydroxy-3-methylbutanoate → H2O + 3-Methyl-2-oxobutanoate  (cytosol)
   Genes: CP011968_1_1951

Genes: CP011968_1_1506, CP011968_1_39, CP011968_1_40, CP011968_1_1951, CP011968_1_1505

Subsystem: L-valine biosynthesis